A KEGG organism pathway
Organism: Yersinia enterocolitica WA (Prokaryotes > Bacteria > Enterobacteria > Yersinia)
Projected from a reference pathway through KEGG orthologs, so not all of it need apply to this organism.

## Genes
ddlA (CH47_2580): D-alanine--D-alanine ligase A [K01921; EC 6.3.2.4]
ddlB (CH47_2807): D-alanine--D-alanine ligase B [K01921; EC 6.3.2.4]
alr (CH47_1706): alanine racemase [K01775; EC 5.1.1.1]
alr (CH47_3949): alanine racemase [K01775; EC 5.1.1.1]
murF (CH47_2813): UDP-N-acetylmuramoyl-tripeptide--D-alanyl-D-alanine ligase [K01929; EC 6.3.2.10]
mraY (CH47_2812): phospho-N-acetylmuramoyl-pentapeptide-transferase [K01000; EC 2.7.8.13]
murG (CH47_2809): undecaprenyldiphospho-muramoylpentapeptide beta-N-acetylglucosaminyltransferase [K02563; EC 2.4.1.227]

The pathway described above: Vancomycin resistance - Yersinia enterocolitica WA
KEGG pathway yew01502
Class: Human Diseases > Drug resistance: antimicrobial
